Chlorocyclohexane and chlorobenzene degradation - Sphingobium sp. RSMS
KEGG pathway sprs00361
Organism: Sphingobium sp. RSMS (Prokaryotes > Bacteria > Alphaproteobacteria > Sphingobium)
Derived from the reference map by orthology, which does not show that the pathway is active here.
Only part of this genome's gene assignments is listed here.
Class: Metabolism > Xenobiotics biodegradation and metabolism

Reactions
* 2,5-Dichloro-carboxymethylenebut-2-en-4-olide => 2,5-Dichloro-4-oxohex-2-enedioate. 2,5-Dichloro-carboxymethylenebut-2-en-4-olide + H2O <=> 2,5-Dichloro-4-oxohex-2-enedioate (R06835, EC 3.1.1.45). Catalysed by carboxymethylenebutenolidase: EGM87_14805.
* cis-2-Chloro-4-carboxymethylenebut-2-en-1,4-olide => 2-Chloromaleylacetate. cis-2-Chloro-4-carboxymethylenebut-2-en-1,4-olide + H2O <=> 2-Chloromaleylacetate (R05511, EC 3.1.1.45). Catalysed by carboxymethylenebutenolidase: EGM87_14805.
* trans-4-Carboxymethylenebut-2-en-4-olide => 2-Maleylacetate. trans-4-Carboxymethylenebut-2-en-4-olide + H2O <=> 2-Maleylacetate (R06838, EC 3.1.1.45). Catalysed by carboxymethylenebutenolidase: EGM87_14805.
* 4-Chlorocatechol => 3-Chloro-cis,cis-muconate. 4-Chlorocatechol + Oxygen <=> 3-Chloro-cis,cis-muconate (R04258, EC 1.13.11.1). Catalysed by catechol 1,2-dioxygenase: EGM87_18545.
* cis-4-Carboxymethylenebut-2-en-4-olide => 2-Maleylacetate. cis-4-Carboxymethylenebut-2-en-4-olide + H2O <=> 2-Maleylacetate (R03893, EC 3.1.1.45). Catalysed by carboxymethylenebutenolidase: EGM87_14805.
* Protoanemonin => cis-Acetylacrylate. Protoanemonin + H2O <=> cis-Acetylacrylate (R05510, EC 3.1.1.45). Catalysed by carboxymethylenebutenolidase: EGM87_14805.
* Tetrachlorocatechol => Tetrachloro-cis,cis-muconate. Tetrachlorocatechol + Oxygen <=> Tetrachloro-cis,cis-muconate (R09134, EC 1.13.11.1). Catalysed by catechol 1,2-dioxygenase: EGM87_18545.
* 2,3,5-Trichlorodienelactone => 2,3,5-Trichloromaleylacetate. 2,3,5-Trichlorodienelactone + H2O <=> 2,3,5-Trichloromaleylacetate (R09136, EC 3.1.1.45). Catalysed by carboxymethylenebutenolidase: EGM87_14805.
